One subsystem of S1SBMLmodel (Benjamin-Reyes-S/Constraint_Based_Models_statistics-comparison), a genome-scale metabolic model of Homo sapiens: 12 reactions and 35 genes.

- H2O + Phosphatidylcholine -> H + Choline + Phosphatidate in the mitochondrion. PCHOLPm hs Phosphatidylcholine + H2O --> Phosphatidate + Choline (EC 3.1.4.4), encoded by PLD3 or PLD1 or PLD2 or PLD6.
- H + Phosphatidate + CTP <-> Diphosphate + CDP-diacylglycerol in the mitochondrion. CDSm CTP + Phosphatidate --> Diphosphate + CDP-diacylglycerol (EC 2.7.7.41), encoded by TAMM41 or CDS2 or CDS1.
- CDP-diacylglycerol + sn-Glycerol 3-phosphate -> H + CMP + Phosphatidylglycerophosphate in the mitochondrion. PGPPTm CDP-diacylglycerol + sn-Glycerol 3-phosphate --> CMP + Phosphatidylglycerophosphate (EC 2.7.8.5), encoded by PGS1.
- H2O + Phosphatidylglycerophosphate -> Orthophosphate + Phosphatidylglycerol in the mitochondrion. PGPP hsm MitoCore Phosphatidylglycerophosphate + H2O --> Phosphatidylglycerol + Orthophosphate (EC 3.1.3.27), encoded by PTPMT1.
- CDP-diacylglycerol + Phosphatidylglycerol -> H + CMP + Cardiolipin in the mitochondrion. CLS hsm MitoCore Phosphatidylglycerol + CDP-diacylglycerol --> Cardiolipin + CMP (EC 2.7.8.41), encoded by CRLS1.
- 2 Phosphatidylglycerol <-> Cardiolipin + Glycerol in the mitochondrion. CLPN MitoCore 2 Phosphatidylglycerol --> Cardiolipin + Glycerol (EC 2.7.8.-), encoded by CRLS1.
- ATP + Glycerol -> H + ADP + sn-Glycerol 3-phosphate in the cytosol. GLYK ATP + Glycerol --> ADP + sn-Glycerol 3-phosphate (EC 2.7.1.30), encoded by GK or GK5 or GK2 or GK3.
- sn-Glycerol 3-phosphate [cytosol] + 1.64 Proton Motive Force [mitochondrion] -> sn-Glycerol 3-phosphate [mitochondrion] + 1.64 Proton Motive Force [cytosol]. GLYC3Ptm Glycerol 3-phosphate transport - diffusion, no gene assigned.
- Palmitoyl-CoA + sn-Glycerol 3-phosphate -> CoA + 1-Acyl-sn-glycerol 3-phosphate in the mitochondrion. GPAMm hsB MitoCore sn-Glycerol 3-phosphate + Acyl-CoA --> 1-Acyl-sn-glycerol 3-phosphate + CoA (EC 2.3.1.15), encoded by GPAT2 or GPAM or GPAT3 or GPAT4.
- Palmitoyl-CoA + 1-Acyl-sn-glycerol 3-phosphate -> CoA + Phosphatidate in the mitochondrion. AGPAT1B MitoCore 1-Acyl-sn-glycerol 3-phosphate + Acyl-CoA --> Phosphatidate + CoA (EC 2.3.1.51), encoded by AGPAT5 or ABHD5 or AGPAT4 or MBOAT2 or AGPAT3 or AGPAT2 or MBOAT1 or LCLAT1 or AGPAT1.
- ATP + CMP <-> ADP + CDP in the mitochondrion. CYTK1m ATP + CMP --> ADP + CDP (EC 2.7.4.14, 2.7.4.25), encoded by CMPK2 or CMPK1.
- ATP + CDP <-> ADP + CTP in the mitochondrion. NDPK3m ATP + CDP --> ADP + CTP (EC 2.7.4.6), encoded by NME4 or NME3 or NME7 or NME6 or NME1 or NME2.

Subsystem: Cardiolipin synthesis